# Biotin metabolism - Alteromonas sp. OM2203
KEGG pathway altz00780
Organism: Alteromonas sp. OM2203 (Prokaryotes > Bacteria > other Gammaproteobacteria > Alteromonas)
The steps and any description are KEGG's general ones. This genome's genes are matched to them by orthology.
Only part of this genome's gene assignments is listed here.
Class: Metabolism > Metabolism of cofactors and vitamins

Biotin biosynthesis, pimeloyl-ACP/CoA => biotin (module M00123, complete in this genome)
1) Pimeloyl-[acyl-carrier protein] => 8-Amino-7-oxononanoate. Reaction R10124.
2) New starting compound: Pimeloyl-CoA => 8-Amino-7-oxononanoate. Reaction R03210.
3) 8-Amino-7-oxononanoate => 7,8-Diaminononanoate. S-Adenosyl-L-methionine + 8-Amino-7-oxononanoate <=> S-Adenosyl-4-methylthio-2-oxobutanoate + 7,8-Diaminononanoate (R03231, EC 2.6.1.62). Catalysed by adenosylmethionine---8-amino-7-oxononanoate aminotransferase: bioA (ACM0P2_06945).
4) 7,8-Diaminononanoate => Dethiobiotin. ATP + 7,8-Diaminononanoate + CO2 <=> ADP + Orthophosphate + Dethiobiotin (R03182, EC 6.3.3.3). Catalysed by dethiobiotin synthetase: bioD (ACM0P2_06965).
5) Dethiobiotin => Biotin. Dethiobiotin + Sulfur donor + 2 S-Adenosyl-L-methionine + 2 e- + 2 H+ <=> Biotin + 2 L-Methionine + 2 5'-Deoxyadenosine (R01078, EC 2.8.1.6). Catalysed by biotin synthase: bioB (ACM0P2_06950).

Further reactions
  Malonyl-[acp] methyl ester => 3-Ketoglutaryl-[acp] methyl ester. Malonyl-[acp] methyl ester + Malonyl-[acyl-carrier protein] <=> 3-Ketoglutaryl-[acp] methyl ester + CO2 + Acyl-carrier protein (R10115, EC 2.3.1.179, 2.3.1.41). Catalysed by 3-oxoacyl-[acyl-carrier-protein] synthase I: fabB (ACM0P2_12530); 3-oxoacyl-[acyl-carrier-protein] synthase II: fabF (ACM0P2_08670).
  Glutaryl-[acp] methyl ester => 3-Ketopimeloyl-[acp] methyl ester. Glutaryl-[acp] methyl ester + Malonyl-[acyl-carrier protein] <=> 3-Ketopimeloyl-[acp] methyl ester + CO2 + Acyl-carrier protein (R10119, EC 2.3.1.179, 2.3.1.41). Catalysed by 3-oxoacyl-[acyl-carrier-protein] synthase I: fabB; 3-oxoacyl-[acyl-carrier-protein] synthase II: fabF.
  Pimeloyl-[acyl-carrier protein] methyl ester => Pimeloyl-[acyl-carrier protein]. Pimeloyl-[acyl-carrier protein] methyl ester + H2O <=> Pimeloyl-[acyl-carrier protein] + Methanol (R09725, EC 3.1.1.85). Catalysed by pimeloyl-[acyl-carrier protein] methyl ester esterase: bioH (ACM0P2_19455).
  8-Amino-7-(carboxyamino)nonanoate => Dethiobiotin. 8-Amino-7-(carboxyamino)nonanoate + ATP <=> Dethiobiotin + ADP + Orthophosphate (R12934, EC 6.3.3.3). Catalysed by dethiobiotin synthetase: bioD.
  Biotin => Biotinyl-5'-AMP. ATP + Biotin <=> Diphosphate + Biotinyl-5'-AMP (R01074, EC 6.3.4.15). Catalysed by BirA family transcriptional regulator, biotin operon repressor / biotin---[acetyl-CoA-carboxylase] ligase: birA (ACM0P2_17080).
  Biotinyl-5'-AMP => Holo-[carboxylase]. Biotinyl-5'-AMP + Apo-[carboxylase] <=> AMP + Holo-[carboxylase] (R05145, EC 6.3.4.15). Catalysed by BirA family transcriptional regulator, biotin operon repressor / biotin---[acetyl-CoA-carboxylase] ligase: birA.

Modules complete in this genome
  Biotin biosynthesis, pimeloyl-ACP/CoA => biotin (M00123)
